Cell Envelope Biosynthesis in Klebsiella pneumoniae strain KP12777
Subsystem of iYL1228 strain model KP12777, a genome-scale metabolic model of Klebsiella pneumoniae strain KP12777. It holds 128 reactions and 44 genes.

1. 3-oxoacyl-[acyl-carrier-protein] reductase (n-C4:0), EC 1.1.1.100
   Acetoacetyl-ACP + H+ + NADPH <-> (3R)-3-Hydroxyacyl-[acyl-carrier protein] + NADP+  (cytosol)
   Genes: fabG [KPN_01091]

2. 3-hydroxyacyl-[acyl-carrier-protein] dehydratase (n-C4:0), EC 4.2.1.58
   (3R)-3-Hydroxyacyl-[acyl-carrier protein] -> But-2-enoyl-[acyl-carrier protein] + H2O  (cytosol)
   Genes: fabZ [KPN_00193] or fabA [KPN_00983]

3. Enoyl-[acyl-carrier-protein] reductase (NADH) (n-C4:0), EC 2.3.1.-
   But-2-enoyl-[acyl-carrier protein] + H+ + NADH -> Butyryl-ACP (n-C4:0ACP) + NAD+  (cytosol)
   Genes: fabI [KPN_01284]

4. 3-oxoacyl-[acyl-carrier-protein] synthase (n-C6:0), EC 2.3.1.86
   Butyryl-ACP (n-C4:0ACP) + H+ + Malonyl-[acyl-carrier protein] -> 3-Oxohexanoyl-[acyl-carrier protein] + Acyl carrier protein + CO2  (cytosol)
   Genes: fabB [KPN_02713] or fabF [KPN_01093]

5. 3-oxoacyl-[acyl-carrier-protein] reductase (n-C6:0), EC 1.1.1.100, 2.3.1.-, 2.3.1.85
   3-Oxohexanoyl-[acyl-carrier protein] + H+ + NADPH <-> (R)-3-Hydroxyhexanoyl-[acyl-carrier protein] + NADP+  (cytosol)
   Genes: fabG [KPN_01091]

6. 3-hydroxyacyl-[acyl-carrier-protein] dehydratase (n-C6:0), EC 2.3.1.-, 2.3.1.85, 2.3.1.86
   (R)-3-Hydroxyhexanoyl-[acyl-carrier protein] -> H2O + Trans-Hex-2-enoyl-[acyl-carrier protein]  (cytosol)
   Genes: fabA [KPN_00983] or fabZ [KPN_00193]

7. Enoyl-[acyl-carrier-protein] reductase (NADH) (n-C6:0), EC 2.3.1.-
   H+ + NADH + Trans-Hex-2-enoyl-[acyl-carrier protein] -> Hexanoyl-ACP (n-C6:0ACP) + NAD+  (cytosol)
   Genes: fabI [KPN_01284]

8. 3-oxoacyl-[acyl-carrier-protein] synthase (n-C8:0), EC 2.3.1.86
   H+ + Hexanoyl-ACP (n-C6:0ACP) + Malonyl-[acyl-carrier protein] -> 3-Oxooctanoyl-[acyl-carrier protein] + Acyl carrier protein + CO2  (cytosol)
   Genes: fabB [KPN_02713] or fabF [KPN_01093]

9. 3-oxoacyl-[acyl-carrier-protein] reductase (n-C8:0), EC 1.1.1.100, 2.3.1.-, 2.3.1.85
   3-Oxooctanoyl-[acyl-carrier protein] + H+ + NADPH <-> (R)-3-Hydroxyoctanoyl-[acyl-carrier protein] + NADP+  (cytosol)
   Genes: fabG [KPN_01091]

10. 3-hydroxyacyl-[acyl-carrier-protein] dehydratase (n-C8:0), EC 2.3.1.-, 2.3.1.85, 2.3.1.86
   (R)-3-Hydroxyoctanoyl-[acyl-carrier protein] -> H2O + Trans-Oct-2-enoyl-[acyl-carrier protein]  (cytosol)
   Genes: fabZ [KPN_00193] or fabA [KPN_00983]

11. Enoyl-[acyl-carrier-protein] reductase (NADH) (n-C8:0), EC 2.3.1.-
   H+ + NADH + Trans-Oct-2-enoyl-[acyl-carrier protein] -> NAD+ + Octanoyl-ACP (n-C8:0ACP)  (cytosol)
   Genes: fabI [KPN_01284]

12. 3-oxoacyl-[acyl-carrier-protein] synthase (n-C10:0), EC 2.3.1.86
   H+ + Malonyl-[acyl-carrier protein] + Octanoyl-ACP (n-C8:0ACP) -> 3-Oxodecanoyl-[acyl-carrier protein] + Acyl carrier protein + CO2  (cytosol)
   Genes: fabF [KPN_01093] or fabB [KPN_02713]

13. 3-oxoacyl-[acyl-carrier-protein] reductase (n-C10:0), EC 1.1.1.100, 2.3.1.-, 2.3.1.85
   3-Oxodecanoyl-[acyl-carrier protein] + H+ + NADPH <-> (R)-3-Hydroxydecanoyl-[acyl-carrier protein] + NADP+  (cytosol)
   Genes: fabG [KPN_01091]

14. 3-hydroxyacyl-[acyl-carrier-protein] dehydratase (n-C10:0), EC 2.3.1.-, 2.3.1.85, 2.3.1.86
   (R)-3-Hydroxydecanoyl-[acyl-carrier protein] -> H2O + Trans-Dec-2-enoyl-[acyl-carrier protein]  (cytosol)
   Genes: fabZ [KPN_00193] or fabA [KPN_00983]

15. Enoyl-[acyl-carrier-protein] reductase (NADH) (n-C10:0), EC 2.3.1.-
   H+ + NADH + Trans-Dec-2-enoyl-[acyl-carrier protein] -> Decanoyl-ACP (n-C10:0ACP) + NAD+  (cytosol)
   Genes: fabI [KPN_01284]

16. 3-oxoacyl-[acyl-carrier-protein] synthase (n-C12:0), EC 2.3.1.86
   Decanoyl-ACP (n-C10:0ACP) + H+ + Malonyl-[acyl-carrier protein] -> 3-Oxododecanoyl-[acyl-carrier protein] + Acyl carrier protein + CO2  (cytosol)
   Genes: fabB [KPN_02713] or fabF [KPN_01093]

17. 3-oxoacyl-[acyl-carrier-protein] reductase (n-C12:0), EC 1.1.1.100, 2.3.1.-, 2.3.1.85
   3-Oxododecanoyl-[acyl-carrier protein] + H+ + NADPH <-> (R)-3-Hydroxydodecanoyl-[acyl-carrier protein] + NADP+  (cytosol)
   Genes: fabG [KPN_01091]

18. 3-hydroxyacyl-[acyl-carrier-protein] dehydratase (n-C12:0), EC 2.3.1.-, 2.3.1.85, 2.3.1.86
   (R)-3-Hydroxydodecanoyl-[acyl-carrier protein] -> H2O + Trans-Dodec-2-enoyl-[acyl-carrier protein]  (cytosol)
   Genes: fabZ [KPN_00193] or fabA [KPN_00983]

19. Enoyl-[acyl-carrier-protein] reductase (NADH) (n-C12:0), EC 2.3.1.-
   H+ + NADH + Trans-Dodec-2-enoyl-[acyl-carrier protein] -> Dodecanoyl-ACP (n-C12:0ACP) + NAD+  (cytosol)
   Genes: fabI [KPN_01284]

20. 3-oxoacyl-[acyl-carrier-protein] synthase (n-C14:0), EC 2.3.1.86
   Dodecanoyl-ACP (n-C12:0ACP) + H+ + Malonyl-[acyl-carrier protein] -> 3-Oxotetradecanoyl-[acyl-carrier protein] + Acyl carrier protein + CO2  (cytosol)
   Genes: fabF [KPN_01093] or fabB [KPN_02713]

21. 3-oxoacyl-[acyl-carrier-protein] reductase (n-C14:0), EC 1.1.1.100, 2.3.1.-, 2.3.1.85
   3-Oxotetradecanoyl-[acyl-carrier protein] + H+ + NADPH <-> (R)-3-Hydroxytetradecanoyl-[acyl-carrier protein] + NADP+  (cytosol)
   Genes: fabG [KPN_01091]

22. 3-hydroxyacyl-[acyl-carrier-protein] dehydratase (n-C14:0), EC 2.3.1.-, 2.3.1.85, 2.3.1.86
   (R)-3-Hydroxytetradecanoyl-[acyl-carrier protein] -> H2O + Trans-Tetradec-2-enoyl-[acyl-carrier protein]  (cytosol)
   Genes: fabZ [KPN_00193] or fabA [KPN_00983]

23. Enoyl-[acyl-carrier-protein] reductase (NADH) (n-C14:0), EC 2.3.1.-
   H+ + NADH + Trans-Tetradec-2-enoyl-[acyl-carrier protein] -> Myristoyl-ACP (n-C14:0ACP) + NAD+  (cytosol)
   Genes: fabI [KPN_01284]

24. 3-oxoacyl-[acyl-carrier-protein] synthase (n-C16:0), EC 2.3.1.86
   H+ + Malonyl-[acyl-carrier protein] + Myristoyl-ACP (n-C14:0ACP) -> 3-Oxohexadecanoyl-[acyl-carrier protein] + Acyl carrier protein + CO2  (cytosol)
   Genes: fabB [KPN_02713] or fabF [KPN_01093]

25. 3-oxoacyl-[acyl-carrier-protein] reductase (n-C16:0), EC 1.1.1.100, 2.3.1.-, 2.3.1.85
   3-Oxohexadecanoyl-[acyl-carrier protein] + H+ + NADPH <-> R-3-hydroxypalmitoyl-[acyl-carrier protein] + NADP+  (cytosol)
   Genes: fabG [KPN_01091]

26. 3-hydroxyacyl-[acyl-carrier-protein] dehydratase (n-C16:0), EC 2.3.1.-, 2.3.1.85, 2.3.1.86
   R-3-hydroxypalmitoyl-[acyl-carrier protein] -> H2O + Trans-Hexadec-2-enoyl-[acyl-carrier protein]  (cytosol)
   Genes: fabA [KPN_00983] or fabZ [KPN_00193]

27. Enoyl-[acyl-carrier-protein] reductase (NADH) (n-C16:0), EC 1.3.1.9
   H+ + NADH + Trans-Hexadec-2-enoyl-[acyl-carrier protein] -> NAD+ + Palmitoyl-ACP (n-C16:0ACP)  (cytosol)
   Genes: fabI [KPN_01284]

28. 3-oxoacyl-[acyl-carrier-protein] synthase (n-C18:0), EC 2.3.1.41
   H+ + Malonyl-[acyl-carrier protein] + Palmitoyl-ACP (n-C16:0ACP) -> 3-Oxooctadecanoyl-[acyl-carrier protein] + Acyl carrier protein + CO2  (cytosol)
   Genes: fabB [KPN_02713] or fabF [KPN_01093]

29. 3-oxoacyl-[acyl-carrier-protein] reductase (n-C18:0), EC 1.1.1.100
   3-Oxooctadecanoyl-[acyl-carrier protein] + H+ + NADPH <-> (R)-3-Hydroxyoctadecanoyl-[acyl-carrier protein] + NADP+  (cytosol)
   Genes: fabG [KPN_01091]

30. 3-hydroxyacyl-[acyl-carrier-protein] dehydratase (n-C18:0), EC 2.3.1.-, 4.2.1.-, 4.2.1.61
   (R)-3-Hydroxyoctadecanoyl-[acyl-carrier protein] -> H2O + Trans-octadec-2-enoyl-[acyl-carrier protein]  (cytosol)
   Genes: fabA [KPN_00983] or fabZ [KPN_00193]

31. Enoyl-[acyl-carrier-protein] reductase (NADH) (n-C18:0), EC 1.3.1.9
   H+ + NADH + Trans-octadec-2-enoyl-[acyl-carrier protein] -> NAD+ + Octadecanoyl-ACP (n-C18:0ACP)  (cytosol)
   Genes: fabI [KPN_01284]

32. Enoyl-[acyl-carrier-protein] reductase (NADPH) (n-C18:0), EC 1.3.1.10
   H+ + NADPH + Trans-octadec-2-enoyl-[acyl-carrier protein] -> NADP+ + Octadecanoyl-ACP (n-C18:0ACP)  (cytosol)
   Genes: fabI [KPN_01284]

33. Acyl-[acyl-carrier-protein] synthetase (n-C14:0), EC 6.2.1.20
   Acyl carrier protein + ATP C10H12N5O13P3 + Tetradecanoate (n-C14:0) -> AMP C10H12N5O7P + Myristoyl-ACP (n-C14:0ACP) + Diphosphate  (cytosol)
   Genes: acpP [KPN_01092] and aas [KPN_03245]

34. Fatty-acyl-ACP hydrolase, EC 3.1.2.14
   H2O + Myristoyl-ACP (n-C14:0ACP) -> Acyl carrier protein + H+ + Tetradecanoate (n-C14:0)  (cytosol)
   Genes: yajB [KPN_00355]

35. Acyl-[acyl-carrier-protein] synthetase  (n-C14:1), EC 6.2.1.20
   Acyl carrier protein + ATP C10H12N5O13P3 + Tetradecenoate (n-C14:1) -> AMP C10H12N5O7P + Diphosphate + Cis-tetradec-7-enoyl-[acyl-carrier protein] (n-C14:1)  (cytosol)
   Genes: acpP [KPN_01092] and aas [KPN_03245]

36. 3-oxoacyl-[acyl-carrier-protein] synthase (n-C16:1), EC 2.3.1.41
   H+ + Malonyl-[acyl-carrier protein] + Cis-tetradec-7-enoyl-[acyl-carrier protein] (n-C14:1) -> 3-oxo-cis-palm-9-eoyl-[acyl-carrier protein] + Acyl carrier protein + CO2  (cytosol)
   Genes: fabB [KPN_02713]

37. 3-oxoacyl-[acyl-carrier-protein] reductase (n-C16:1), EC 1.1.1.100
   3-oxo-cis-palm-9-eoyl-[acyl-carrier protein] + H+ + NADPH -> (R)-3-hydroxy-cis-palm-9-eoyl-[acyl-carrier protein] + NADP+  (cytosol)
   Genes: fabG [KPN_01091]

38. 3-hydroxyacyl-[acyl-carrier-protein] dehydratase (n-C16:1), EC 4.2.1.61
   (R)-3-hydroxy-cis-palm-9-eoyl-[acyl-carrier protein] -> H2O + Trans-3-cis-9-palmitoleoyl-[acyl-carrier protein]  (cytosol)
   Genes: fabZ [KPN_00193] or fabA [KPN_00983]

39. Enoyl-[acyl-carrier-protein] reductase (NADH) (n-C16:1), EC 1.3.1.9
   H+ + NADH + Trans-3-cis-9-palmitoleoyl-[acyl-carrier protein] -> Cis-hexadec-9-enoyl-[acyl-carrier protein] (n-C16:1) + NAD+  (cytosol)
   Genes: fabI [KPN_01284]

40. 3-oxoacyl-[acyl-carrier-protein] synthase (n-C18:1), EC 2.3.1.179
   H+ + Cis-hexadec-9-enoyl-[acyl-carrier protein] (n-C16:1) + Malonyl-[acyl-carrier protein] -> 3-oxo-cis-vacc-11-enoyl-[acyl-carrier protein] + Acyl carrier protein + CO2  (cytosol)
   Genes: fabF [KPN_01093]

41. 3-oxoacyl-[acyl-carrier-protein] reductase (n-C18:1), EC 1.1.1.100
   3-oxo-cis-vacc-11-enoyl-[acyl-carrier protein] + H+ + NADPH -> (R)-3-hydroxy-cis-vacc-11-enoyl-[acyl-carrier protein] + NADP+  (cytosol)
   Genes: fabG [KPN_01091]

42. 3-hydroxyacyl-[acyl-carrier-protein] dehydratase (n-C18:1), EC 4.2.1.61
   (R)-3-hydroxy-cis-vacc-11-enoyl-[acyl-carrier protein] -> H2O + Trans-3-cis-11-vacceoyl-[acyl-carrier protein]  (cytosol)
   Genes: fabZ [KPN_00193] or fabA [KPN_00983]

43. Enoyl-[acyl-carrier-protein] reductase (NADH) (n-C18:1), EC 1.3.1.9
   H+ + NADH + Trans-3-cis-11-vacceoyl-[acyl-carrier protein] -> NAD+ + Cis-octadec-11-enoyl-[acyl-carrier protein] (n-C18:1)  (cytosol)
   Genes: fabI [KPN_01284]

44. Enoyl-[acyl-carrier-protein] reductase (NADPH) (n-C18:1), EC 1.3.1.10
   H+ + NADPH + Trans-3-cis-11-vacceoyl-[acyl-carrier protein] -> NADP+ + Cis-octadec-11-enoyl-[acyl-carrier protein] (n-C18:1)  (cytosol)
   Genes: fabI [KPN_01284]

45. Acyl-[acyl-carrier-protein] synthetase  (n-C16:0), EC 6.2.1.20
   Acyl carrier protein + ATP C10H12N5O13P3 + Hexadecanoate (n-C16:0) -> AMP C10H12N5O7P + Palmitoyl-ACP (n-C16:0ACP) + Diphosphate  (cytosol)
   Genes: acpP [KPN_01092] and aas [KPN_03245]

46. Fatty-acyl-ACP hydrolase, EC 3.1.2.14
   H2O + Palmitoyl-ACP (n-C16:0ACP) -> Acyl carrier protein + H+ + Hexadecanoate (n-C16:0)  (cytosol)
   Genes: yajB [KPN_00355]

47. Acyl-[acyl-carrier-protein] synthetase  (n-C16:1)
   Acyl carrier protein + ATP C10H12N5O13P3 + Hexadecenoate (n-C16:1) -> AMP C10H12N5O7P + Cis-hexadec-9-enoyl-[acyl-carrier protein] (n-C16:1) + Diphosphate  (cytosol)
   Genes: acpP [KPN_01092] and aas [KPN_03245]

48. Fatty-acyl-ACP hydrolase, EC 3.1.2.14
   H2O + Cis-hexadec-9-enoyl-[acyl-carrier protein] (n-C16:1) -> Acyl carrier protein + H+ + Hexadecenoate (n-C16:1)  (cytosol)
   Genes: yajB [KPN_00355]

49. Acyl-[acyl-carrier-protein] synthetase  (n-C18:1)
   Acyl carrier protein + ATP C10H12N5O13P3 + Octadecenoate (n-C18:1) -> AMP C10H12N5O7P + Cis-octadec-11-enoyl-[acyl-carrier protein] (n-C18:1) + Diphosphate  (cytosol)
   Genes: acpP [KPN_01092] and aas [KPN_03245]

50. Acyl-[acyl-carrier-protein] synthetase  (n-C18:0), EC 6.2.1.20
   Acyl carrier protein + ATP C10H12N5O13P3 + Octadecanoate (n-C18:0) -> AMP C10H12N5O7P + Octadecanoyl-ACP (n-C18:0ACP) + Diphosphate  (cytosol)
   Genes: acpP [KPN_01092] and aas [KPN_03245]

51. Acyl-[acyl-carrier-protein] synthetase  (n-C12:0), EC 6.2.1.
   Acyl carrier protein + ATP C10H12N5O13P3 + Dodecanoate (n-C12:0) -> AMP C10H12N5O7P + Dodecanoyl-ACP (n-C12:0ACP) + Diphosphate  (cytosol)
   Genes: acpP [KPN_01092] and aas [KPN_03245]

52. Fatty-acyl-ACP hydrolase, EC 3.1.2.21
   Dodecanoyl-ACP (n-C12:0ACP) + H2O -> Acyl carrier protein + Dodecanoate (n-C12:0) + H+  (cytosol)
   Genes: yajB [KPN_00355]

53. Acyl-[acyl-carrier-protein] synthetase  (n-C10:0), EC 6.2.1.20
   Acyl carrier protein + ATP C10H12N5O13P3 + Decanoate (n-C10:0) -> AMP C10H12N5O7P + Decanoyl-ACP (n-C10:0ACP) + Diphosphate  (cytosol)
   Genes: acpP [KPN_01092] and aas [KPN_03245]

54. Fatty-acyl-ACP hydrolase, EC 3.1.2.21
   Decanoyl-ACP (n-C10:0ACP) + H2O -> Acyl carrier protein + Decanoate (n-C10:0) + H+  (cytosol)
   Genes: yajB [KPN_00355]

55. Acyl-[acyl-carrier-protein] synthetase  (n-C8:0), EC 6.2.1.
   Acyl carrier protein + ATP C10H12N5O13P3 + Octanoate (n-C8:0) -> AMP C10H12N5O7P + Octanoyl-ACP (n-C8:0ACP) + Diphosphate  (cytosol)
   Genes: acpP [KPN_01092] and aas [KPN_03245]

56. Fatty-acyl-ACP hydrolase, EC 3.1.2.21
   H2O + Octanoyl-ACP (n-C8:0ACP) -> Acyl carrier protein + H+ + Octanoate (n-C8:0)  (cytosol)
   Genes: yajB [KPN_00355]

57. Enoyl-[acyl-carrier-protein] reductase (NADPH) (n-C16:1), EC 1.3.1.10
   H+ + NADPH + Trans-3-cis-9-palmitoleoyl-[acyl-carrier protein] -> Cis-hexadec-9-enoyl-[acyl-carrier protein] (n-C16:1) + NADP+  (cytosol)
   Genes: fabI [KPN_01284]

58. Fatty-acyl-ACP hydrolase, EC 3.1.2.14
   H2O + Cis-tetradec-7-enoyl-[acyl-carrier protein] (n-C14:1) -> Acyl carrier protein + H+ + Tetradecenoate (n-C14:1)  (cytosol)
   Genes: yajB [KPN_00355]

59. Enoyl-[acyl-carrier-protein] reductase (NADPH) (n-C16:0), EC 1.3.1.10
   H+ + NADPH + Trans-Hexadec-2-enoyl-[acyl-carrier protein] -> NADP+ + Palmitoyl-ACP (n-C16:0ACP)  (cytosol)
   Genes: fabI [KPN_01284]

60. Enoyl-[acyl-carrier-protein] reductase (NADPH) (n-C14:0), EC 2.3.1.86
   H+ + NADPH + Trans-Tetradec-2-enoyl-[acyl-carrier protein] -> Myristoyl-ACP (n-C14:0ACP) + NADP+  (cytosol)
   Genes: fabI [KPN_01284]

61. Enoyl-[acyl-carrier-protein] reductase (NADPH) (n-C12:0), EC 2.3.1.86
   H+ + NADPH + Trans-Dodec-2-enoyl-[acyl-carrier protein] -> Dodecanoyl-ACP (n-C12:0ACP) + NADP+  (cytosol)
   Genes: fabI [KPN_01284]

62. Enoyl-[acyl-carrier-protein] reductase (NADPH) (n-C10:0), EC 2.3.1.86
   H+ + NADPH + Trans-Dec-2-enoyl-[acyl-carrier protein] -> Decanoyl-ACP (n-C10:0ACP) + NADP+  (cytosol)
   Genes: fabI [KPN_01284]

63. Trans-2-decenoyl-ACP isomerase
   Trans-Dec-2-enoyl-[acyl-carrier protein] <-> Cis-dec-3-enoyl-[acyl-carrier protein] (n-C10:1)  (cytosol)
   Genes: fabA [KPN_00983]

64. 3-oxoacyl-[acyl-carrier-protein] synthase (n-C12:1), EC 2.3.1.41
   Cis-dec-3-enoyl-[acyl-carrier protein] (n-C10:1) + H+ + Malonyl-[acyl-carrier protein] -> 3-oxo-cis-dodec-5-enoyl-[acyl-carrier protein] + Acyl carrier protein + CO2  (cytosol)
   Genes: fabB [KPN_02713]

65. 3-oxoacyl-[acyl-carrier-protein] reductase (n-C12:1), EC 1.1.1.100
   3-oxo-cis-dodec-5-enoyl-[acyl-carrier protein] + H+ + NADPH -> (R)-3-hydroxy-cis-dodec-5-enoyl-[acyl-carrier protein] + NADP+  (cytosol)
   Genes: fabG [KPN_01091]

66. 3-hydroxyacyl-[acyl-carrier-protein] dehydratase (n-C12:1), EC 4.2.1.61
   (R)-3-hydroxy-cis-dodec-5-enoyl-[acyl-carrier protein] -> H2O + Trans-3-cis-5-dodecenoyl-[acyl-carrier protein]  (cytosol)
   Genes: fabZ [KPN_00193] or fabA [KPN_00983]

67. Enoyl-[acyl-carrier-protein] reductase (NADH) (n-C12:1), EC 1.3.1.9
   H+ + NADH + Trans-3-cis-5-dodecenoyl-[acyl-carrier protein] -> Cis-dodec-5-enoyl-[acyl-carrier protein] (n-C12:1) + NAD+  (cytosol)
   Genes: fabI [KPN_01284]

68. 3-oxoacyl-[acyl-carrier-protein] synthase (n-C14:1), EC 2.3.1.41
   Cis-dodec-5-enoyl-[acyl-carrier protein] (n-C12:1) + H+ + Malonyl-[acyl-carrier protein] -> 3-oxo-cis-myristol-7-eoyl-[acyl-carrier protein] + Acyl carrier protein + CO2  (cytosol)
   Genes: fabB [KPN_02713]

69. 3-oxoacyl-[acyl-carrier-protein] reductase (n-C14:1), EC 1.1.1.100
   3-oxo-cis-myristol-7-eoyl-[acyl-carrier protein] + H+ + NADPH -> (R)-3-hydroxy-cis-myristol-7-eoyl-[acyl-carrier protein] + NADP+  (cytosol)
   Genes: fabG [KPN_01091]

70. 3-hydroxyacyl-[acyl-carrier-protein] dehydratase (n-C14:1), EC 4.2.1.61
   (R)-3-hydroxy-cis-myristol-7-eoyl-[acyl-carrier protein] -> H2O + Trans-3-cis-7-myristoleoyl-[acyl-carrier protein]  (cytosol)
   Genes: fabA [KPN_00983] or fabZ [KPN_00193]

71. Enoyl-[acyl-carrier-protein] reductase (NADH) (n-C14:1), EC 1.3.1.9
   H+ + NADH + Trans-3-cis-7-myristoleoyl-[acyl-carrier protein] -> NAD+ + Cis-tetradec-7-enoyl-[acyl-carrier protein] (n-C14:1)  (cytosol)
   Genes: fabI [KPN_01284]

72. Enoyl-[acyl-carrier-protein] reductase (NADPH) (n-C14:1), EC 1.3.1.10
   H+ + NADPH + Trans-3-cis-7-myristoleoyl-[acyl-carrier protein] -> NADP+ + Cis-tetradec-7-enoyl-[acyl-carrier protein] (n-C14:1)  (cytosol)
   Genes: fabI [KPN_01284]

73. Enoyl-[acyl-carrier-protein] reductase (NADPH) (n-C12:1), EC 1.3.1.10
   H+ + NADPH + Trans-3-cis-5-dodecenoyl-[acyl-carrier protein] -> Cis-dodec-5-enoyl-[acyl-carrier protein] (n-C12:1) + NADP+  (cytosol)
   Genes: fabI [KPN_01284]

74. Enoyl-[acyl-carrier-protein] reductase (NADPH) (n-C8:0), EC 2.3.1.86
   H+ + NADPH + Trans-Oct-2-enoyl-[acyl-carrier protein] -> NADP+ + Octanoyl-ACP (n-C8:0ACP)  (cytosol)
   Genes: fabI [KPN_01284]

75. Enoyl-[acyl-carrier-protein] reductase (NADPH) (n-C6:0), EC 2.3.1.86
   H+ + NADPH + Trans-Hex-2-enoyl-[acyl-carrier protein] -> Hexanoyl-ACP (n-C6:0ACP) + NADP+  (cytosol)
   Genes: fabI [KPN_01284]

76. Enoyl-[acyl-carrier-protein] reductase (NADPH) (n-C4:0), EC 2.3.1.86
   But-2-enoyl-[acyl-carrier protein] + H+ + NADPH -> Butyryl-ACP (n-C4:0ACP) + NADP+  (cytosol)
   Genes: fabI [KPN_01284]

77. D-alanine-D-alanine ligase (reversible), EC 6.3.2.4
   2 D-Alanine + ATP C10H12N5O13P3 <-> ADP C10H12N5O10P2 + D-Alanyl-D-alanine + H+ + Phosphate  (cytosol)
   Genes: ddl [KPN_00096] or ddl [KPN_00323]

78. UDP-N-acetylmuramoyl-L-alanyl-D-glutamyl-meso-2,6-diaminopimeloyl-D-alanyl-D-alanine synthetase, EC 6.3.2.10
   D-Alanyl-D-alanine + ATP C10H12N5O13P3 + UDP-N-acetylmuramoyl-L-alanyl-D-gamma-glutamyl-meso-2,6-diaminopimelate -> ADP C10H12N5O10P2 + H+ + Phosphate + UDP-N-acetylmuramoyl-L-alanyl-D-glutamyl-meso-2,6-diaminopimeloyl-D-alanyl-D-alanine  (cytosol)
   Genes: murF [KPN_00090]

79. Phospho-N-acetylmuramoyl-pentapeptide-transferase (meso-2,6-diaminopimelate), EC 2.7.8.13
   Undecaprenyl phosphate + UDP-N-acetylmuramoyl-L-alanyl-D-glutamyl-meso-2,6-diaminopimeloyl-D-alanyl-D-alanine -> Undecaprenyl-diphospho-N-acetylmuramoyl-L-alanyl-D-glutamyl-meso-2,6-diaminopimeloyl-D-alanyl-D-alanine + UMP C9H11N2O9P  (cytosol)
   Genes: mraY [KPN_00091]

80. UDP-N-acetylglucosamine-N-acetylmuramyl-(pentapeptide)pyrophosphoryl-undecaprenol N-acetylglucosamine transferase, EC 2.4.1.227
   UDP-N-acetyl-D-glucosamine + Undecaprenyl-diphospho-N-acetylmuramoyl-L-alanyl-D-glutamyl-meso-2,6-diaminopimeloyl-D-alanyl-D-alanine -> H+ + Undecaprenyl-diphospho-N-acetylmuramoyl-(N-acetylglucosamine)-L-ala-D-glu-meso-2,6-diaminopimeloyl-D-ala-D-ala + UDP C9H11N2O12P2  (cytosol)
   Genes: murG [KPN_00094]

81. Ethanolamine ammonia-lyase, EC 4.3.1.7
   Ethanolamine -> Acetaldehyde + Ammonium  (cytosol)
   Genes: eutC [KPN_02783] and eutB [KPN_02784]

82. Fatty-acid-CoA ligase (decanoate transport via vectoral Co-A coupling)
   ATP C10H12N5O13P3 [cytosol] + CoA [cytosol] + Decanoate (n-C10:0) [periplasm] + H+ [periplasm] -> AMP C10H12N5O7P [cytosol] + Decanoyl-CoA (n-C10:0CoA) [cytosol] + H+ [cytosol] + Diphosphate [cytosol]
   Genes: fadD [KPN_02322]

83. Fatty-acid-CoA thioesterase (decanoate), EC 3.1.2.2
   Decanoyl-CoA (n-C10:0CoA) + H2O -> CoA + Decanoate (n-C10:0) + H+  (cytosol)
   Genes: tesB [KPN_00415]

84. Fatty-acid-CoA ligase (dodecanoate transport via vectoral Co-A coupling)
   ATP C10H12N5O13P3 [cytosol] + CoA [cytosol] + Dodecanoate (n-C12:0) [periplasm] + H+ [periplasm] -> AMP C10H12N5O7P [cytosol] + Dodecanoyl-CoA (n-C12:0CoA) [cytosol] + H+ [cytosol] + Diphosphate [cytosol]
   Genes: fadD [KPN_02322]

85. Fatty-acid-CoA thioesterase (dodecanoate), EC 3.1.2.2
   Dodecanoyl-CoA (n-C12:0CoA) + H2O -> CoA + Dodecanoate (n-C12:0) + H+  (cytosol)
   Genes: tesB [KPN_00415]

86. Fatty-acid-CoA ligase (tetradecanoate transport via vectoral Co-A coupling)
   ATP C10H12N5O13P3 [cytosol] + CoA [cytosol] + H+ [periplasm] + Tetradecanoate (n-C14:0) [periplasm] -> AMP C10H12N5O7P [cytosol] + H+ [cytosol] + Diphosphate [cytosol] + Tetradecanoyl-CoA (n-C14:0CoA) [cytosol]
   Genes: fadD [KPN_02322]

87. Fatty-acid-CoA thioesterase (tetradecanoate), EC 3.1.2.2
   H2O + Tetradecanoyl-CoA (n-C14:0CoA) -> CoA + H+ + Tetradecanoate (n-C14:0)  (cytosol)
   Genes: tesB [KPN_00415]

88. Fatty-acid-CoA ligase (tetradecenoate transport via vectoral Co-A coupling)
   ATP C10H12N5O13P3 [cytosol] + CoA [cytosol] + H+ [periplasm] + Tetradecenoate (n-C14:1) [periplasm] -> AMP C10H12N5O7P [cytosol] + H+ [cytosol] + Diphosphate [cytosol] + Tetradecenoyl-CoA (n-C14:1CoA) [cytosol]
   Genes: fadD [KPN_02322]

89. Fatty-acid-CoA thioesterase (tetradecenoate)
   H2O + Tetradecenoyl-CoA (n-C14:1CoA) -> CoA + H+ + Tetradecenoate (n-C14:1)  (cytosol)
   Genes: tesB [KPN_00415]

90. Fatty-acid-CoA ligase (hexadecanoate transport via vectoral Co-A coupling)
   ATP C10H12N5O13P3 [cytosol] + CoA [cytosol] + H+ [periplasm] + Hexadecanoate (n-C16:0) [periplasm] -> AMP C10H12N5O7P [cytosol] + H+ [cytosol] + Palmitoyl-CoA (n-C16:0CoA) [cytosol] + Diphosphate [cytosol]
   Genes: fadD [KPN_02322]

91. Fatty-acid-CoA thioesterase (hexadecanoate), EC 3.1.2.2, 3.1.2.22
   H2O + Palmitoyl-CoA (n-C16:0CoA) -> CoA + H+ + Hexadecanoate (n-C16:0)  (cytosol)
   Genes: tesB [KPN_00415]

92. Fatty-acid-CoA ligase (hexadecenoate transport via vectoral Co-A coupling)
   ATP C10H12N5O13P3 [cytosol] + CoA [cytosol] + H+ [periplasm] + Hexadecenoate (n-C16:1) [periplasm] -> AMP C10H12N5O7P [cytosol] + H+ [cytosol] + Hexadecenoyl-CoA (n-C16:1CoA) [cytosol] + Diphosphate [cytosol]
   Genes: fadD [KPN_02322]

93. Fatty-acid-CoA thioesterase (hexadecenoate)
   H2O + Hexadecenoyl-CoA (n-C16:1CoA) -> CoA + H+ + Hexadecenoate (n-C16:1)  (cytosol)
   Genes: tesB [KPN_00415]

94. Fatty-acid-CoA ligase (octadecanoate transport via vectoral Co-A coupling)
   ATP C10H12N5O13P3 [cytosol] + CoA [cytosol] + H+ [periplasm] + Octadecanoate (n-C18:0) [periplasm] -> AMP C10H12N5O7P [cytosol] + H+ [cytosol] + Diphosphate [cytosol] + Stearoyl-CoA (n-C18:0CoA) [cytosol]
   Genes: fadD [KPN_02322]

95. Fatty-acid-CoA thioesterase (octadecanoate), EC 3.1.2.2
   H2O + Stearoyl-CoA (n-C18:0CoA) -> CoA + H+ + Octadecanoate (n-C18:0)  (cytosol)
   Genes: tesB [KPN_00415]

96. Fatty-acid-CoA ligase (octadecenoate transport via vectoral Co-A coupling)
   ATP C10H12N5O13P3 [cytosol] + CoA [cytosol] + H+ [periplasm] + Octadecenoate (n-C18:1) [periplasm] -> AMP C10H12N5O7P [cytosol] + H+ [cytosol] + Octadecenoyl-CoA (n-C18:1CoA) [cytosol] + Diphosphate [cytosol]
   Genes: fadD [KPN_02322]

97. Fatty-acid-CoA thioesterase (octadecenoate)
   H2O + Octadecenoyl-CoA (n-C18:1CoA) -> CoA + H+ + Octadecenoate (n-C18:1)  (cytosol)
   Genes: tesB [KPN_00415]

98. Fatty-acid-CoA ligase (hexanoate transport via vectoral Co-A coupling)
   ATP C10H12N5O13P3 [cytosol] + CoA [cytosol] + H+ [periplasm] + Hexanoate (n-C6:0) [periplasm] -> AMP C10H12N5O7P [cytosol] + H+ [cytosol] + Hexanoyl-CoA (n-C6:0CoA) [cytosol] + Diphosphate [cytosol]
   Genes: fadD [KPN_02322]

99. Fatty-acid-CoA thioesterase (hexanoate)
   H2O + Hexanoyl-CoA (n-C6:0CoA) -> CoA + H+ + Hexanoate (n-C6:0)  (cytosol)
   Genes: tesB [KPN_00415]

100. Fatty-acid-CoA ligase (octanoate transport via vectoral Co-A coupling)
   ATP C10H12N5O13P3 [cytosol] + CoA [cytosol] + H+ [periplasm] + Octanoate (n-C8:0) [periplasm] -> AMP C10H12N5O7P [cytosol] + H+ [cytosol] + Octanoyl-CoA (n-C8:0CoA) [cytosol] + Diphosphate [cytosol]
   Genes: fadD [KPN_02322]

101. Fatty-acid-CoA thioesterase (octanoate)
   H2O + Octanoyl-CoA (n-C8:0CoA) -> CoA + H+ + Octanoate (n-C8:0)  (cytosol)
   Genes: tesB [KPN_00415]

102. Glucosamine-1-phosphate N-acetyltransferase, EC 2.3.1.157, 2.3.1.4
   Acetyl-CoA + D-Glucosamine 1-phosphate -> N-Acetyl-D-glucosamine 1-phosphate + CoA + H+  (cytosol)
   Genes: glmU [KPN_04135]

103. UDP-N-acetylglucosamine diphosphorylase, EC 2.7.7.23
   N-Acetyl-D-glucosamine 1-phosphate + H+ + UTP C9H11N2O15P3 -> Diphosphate + UDP-N-acetyl-D-glucosamine  (cytosol)
   Genes: glmU [KPN_04135]

104. UDP-N-acetylglucosamine:undecaprenylphosphate N-acetylglucosamine -1-phosphate transferase
   UDP-N-acetyl-D-glucosamine + Undecaprenyl phosphate -> UMP C9H11N2O9P + Undecaprenyl diphospho N-acetyl-glucosamine  (cytosol)
   Genes: wecA [KPN_04284]

105. UDP-N-acetyl-D-mannosaminuronic acid transferase, EC 2.4.1.180
   UDP-N-acetyl-D-mannosaminouronate + Undecaprenyl diphospho N-acetyl-glucosamine -> H+ + UDP C9H11N2O12P2 + Undecaprenyl-diphospho-N-acetylglucosamine-N-acetylmannosaminuronate  (cytosol)
   Genes: wecG [KPN_04295]

106. DTDP-N-4-acetamido-4,6-dideoxy-D-galactose transferase, EC 2.4.1.325
   DTDP-4-acetamido-4,6-dideoxy-D-galactose + Undecaprenyl-diphospho-N-acetylglucosamine-N-acetylmannosaminuronate -> DTDP C10H13N2O11P2 + H+ + Undecaprenyl-diphospho N-acetylglucosamine-N-acetylmannosaminuronate-N-acetamido-4,6-dideoxy-D-galactose  (cytosol)
   Genes: wzy [KPN_04294]

107. UDP-N-acetylglucosamine 2-epimerase, EC 5.1.3.14
   UDP-N-acetyl-D-glucosamine <-> UDP-N-acetyl-D-mannosamine  (cytosol)
   Genes: wecB [KPN_04286]

108. UDP-N-acetyl-D-mannosamine oxidoreductase, EC 1.1.1.336
   H2O + 2 NAD+ + UDP-N-acetyl-D-mannosamine -> 3 H+ + 2 NADH + UDP-N-acetyl-D-mannosaminouronate  (cytosol)
   Genes: wecC [KPN_04287]

109. UDP-N-acetylglucosamine 1-carboxyvinyltransferase, EC 2.5.1.7
   Phosphoenolpyruvate + UDP-N-acetyl-D-glucosamine -> Phosphate + UDP-N-acetyl-3-O-(1-carboxyvinyl)-D-glucosamine  (cytosol)
   Genes: murA [KPN_03599]

110. UDP-N-acetylenolpyruvoylglucosamine reductase, EC 1.3.1.98
   H+ + NADPH + UDP-N-acetyl-3-O-(1-carboxyvinyl)-D-glucosamine -> NADP+ + UDP-N-acetylmuramate  (cytosol)
   Genes: murB [KPN_04350]

111. UDP-N-acetylmuramoyl-L-alanine synthetase, EC 6.3.2.8
   L-Alanine + ATP C10H12N5O13P3 + UDP-N-acetylmuramate -> ADP C10H12N5O10P2 + H+ + Phosphate + UDP-N-acetylmuramoyl-L-alanine  (cytosol)
   Genes: murC [KPN_00095]

112. UDP-N-acetylmuramoyl-L-alanyl-D-glutamate synthetase, EC 6.3.2.9
   ATP C10H12N5O13P3 + D-Glutamate + UDP-N-acetylmuramoyl-L-alanine -> ADP C10H12N5O10P2 + H+ + Phosphate + UDP-N-acetylmuramoyl-L-alanyl-D-glutamate  (cytosol)
   Genes: murD [KPN_00092]

113. UDP-N-acetylmuramoyl-L-alanyl-D-glutamyl-meso-2,6-diaminopimelate synthetase, EC 6.3.2.13
   Meso-2,6-Diaminoheptanedioate + ATP C10H12N5O13P3 + UDP-N-acetylmuramoyl-L-alanyl-D-glutamate -> ADP C10H12N5O10P2 + H+ + Phosphate + UDP-N-acetylmuramoyl-L-alanyl-D-gamma-glutamyl-meso-2,6-diaminopimelate  (cytosol)
   Genes: murE [KPN_00089]

114. Glucose-1-phosphate thymidylyltransferase, EC 2.7.7.24
   DTTP C10H13N2O14P3 + D-Glucose 1-phosphate + H+ -> DTDPglucose + Diphosphate  (cytosol)
   Genes: rmlA [KPN_04289] or rmlA [KPN_02496]

115. DTDPglucose 4,6-dehydratase, EC 4.2.1.46
   DTDPglucose -> DTDP-4-dehydro-6-deoxy-D-glucose + H2O  (cytosol)
   Genes: rmlB [KPN_02491] or rmlB [KPN_04288]

116. DTDP-4-amino-4,6-dideoxy-D-glucose transaminase, EC 2.6.1.59
   DTDP-4-dehydro-6-deoxy-D-glucose + L-Glutamate -> 2-Oxoglutarate + DTDP-4-amino-4,6-dideoxy-D-galactose  (cytosol)
   Genes: wecE [KPN_04291]

117. DTDP-4-amino-4,6-dideoxy-D-glucose acetyltransferase, EC 2.3.1.210
   Acetyl-CoA + DTDP-4-amino-4,6-dideoxy-D-galactose -> CoA + DTDP-4-acetamido-4,6-dideoxy-D-galactose + H+  (cytosol)
   Genes: wecD [KPN_04290]

118. DTDP-4-dehydrorhamnose 3,5-epimerase, EC 5.1.3.13
   DTDP-4-dehydro-6-deoxy-D-glucose -> DTDP-4-dehydro-6-deoxy-L-mannose  (cytosol)
   Genes: rmlC [KPN_02488]

119. DTDP-4-dehydrorhamnose reductase, EC 1.1.1.133
   DTDP-4-dehydro-6-deoxy-L-mannose + H+ + NADPH -> DTDP-L-rhamnose + NADP+  (cytosol)
   Genes: rmlD [KPN_02495]

120. UTP-glucose-1-phosphate uridylyltransferase (irreversible), EC 2.7.7.64, 2.7.7.9
   D-Glucose 1-phosphate + H+ + UTP C9H11N2O15P3 -> Diphosphate + UDPglucose  (cytosol)
   Genes: galU [KPN_02202]

121. UDPglucose 6-dehydrogenase, EC 1.1.1.22
   H2O + 2 NAD+ + UDPglucose -> 3 H+ + 2 NADH + UDP-D-glucuronate  (cytosol)
   Genes: ugd [KPN_02493]

122. GDP-mannose phyrophosphatase, EC 3.6.1.-, 3.6.1.21
   GDP-D-mannose + H2O -> GMP C10H12N5O8P + 2 H+ + D-Mannose 1-phosphate  (cytosol)
   Genes: yffH [KPN_02801]

123. Glutamine-fructose-6-phosphate transaminase, EC 2.6.1.16
   D-Fructose 6-phosphate + L-Glutamine -> D-Glucosamine 6-phosphate + L-Glutamate  (cytosol)
   Genes: glmS [KPN_04134]

124. Phosphoglucosamine mutase, EC 5.4.2.10
   D-Glucosamine 1-phosphate <-> D-Glucosamine 6-phosphate  (cytosol)
   Genes: glmM [KPN_03586]

125. Glutamate racemase, EC 5.1.1.3
   D-Glutamate <-> L-Glutamate  (cytosol)
   Genes: murI [KPN_04256]

126. Myo-inositol 1-phosphatase, EC 3.1.3.25
   H2O + 1D-myo-Inositol 1-phosphate -> Myo-Inositol + Phosphate  (cytosol)
   Genes: suhB [KPN_02865]

127. Undecaprenyl-diphosphatase
   H2O + Undecaprenyl diphosphate -> H+ + Phosphate + Undecaprenyl phosphate  (cytosol)
   Genes: uppP [KPN_03461] or pgpB [KPN_01274] or ybjG [KPN_00873]

128. Undecaprenyl-diphosphatase (periplasm)
   H2O + Undecaprenyl diphosphate -> H+ + Phosphate + Undecaprenyl phosphate  (periplasm)
   Genes: pgpB [KPN_01274] or uppP [KPN_03461] or ybjG [KPN_00873]